One subsystem of KBase model GCF_000511305.1, a genome-scale metabolic model of Rhodococcus pyridinivorans SB3094: 22 reactions and 34 genes.
The model file names no subsystems; reactions are grouped by the subsystem or pathway that their identifiers have in BiGG, VMH, KEGG or MetaCyc, so a group may be only a fragment of its pathway.

1. ATP:L-aspartate 4-phosphotransferase, EC 2.7.2.4
   ATP + L-Aspartate ⇌ ADP + 4-Phospho-L-aspartate  (cytosol)
   Genes: Y013_RS17765

2. L-Aspartate-4-semialdehyde:NADP+ oxidoreductase (phosphorylating), EC 1.2.1.11
   NADPH + H+ + 4-Phospho-L-aspartate → NADP + Phosphate + L-Aspartate4-semialdehyde  (cytosol)
   Genes: Y013_RS17770

3. L-Homoserine:NAD+ oxidoreductase, EC 1.1.1.3
   NAD + L-Homoserine ⇌ NADH + H+ + L-Aspartate4-semialdehyde  (cytosol)
   Genes: Y013_RS23750

4. L-Homoserine:NADP+ oxidoreductase, EC 1.1.1.3
   NADP + L-Homoserine ⇌ NADPH + H+ + L-Aspartate4-semialdehyde  (cytosol)
   Genes: Y013_RS23750

5. ATP:(R)-glycerate 3-phosphotransferase, EC 2.7.1.31
   ATP + Glycerate ⇌ ADP + H+ + 3-Phosphoglycerate  (cytosol)
   Genes: Y013_RS02440 and Y013_RS22990 and Y013_RS22550

6. 3-Phospho-D-glycerate:NAD+ 2-oxidoreductase, EC 1.1.1.95
   NAD + 3-Phosphoglycerate ⇌ NADH + H+ + 3-Phosphonooxypyruvate  (cytosol)
   Genes: Y013_RS00820 and serA [Y013_RS06505] and Y013_RS07915 and Y013_RS21680 and Y013_RS18470

7. 3-Phosphoserine:2-oxoglutarate aminotransferase, EC 2.6.1.52
   2-Oxoglutarate + phosphoserine ⇌ L-Glutamate + 3-Phosphonooxypyruvate  (cytosol)
   Genes: serC [Y013_RS19965]

8. Sarcosine:oxygen oxidoreductase (demethylating), EC 1.5.3.1
   H2O + O2 + Sarcosine → H2O2 + Glycine + Formaldehyde  (cytosol)
   Genes: Y013_RS00660

9. 5,10-Methylenetetrahydrofolate:glycine hydroxymethyltransferase, EC 2.1.2.1
   H2O + Glycine + 5-10-Methylenetetrahydrofolate ⇌ L-Serine + Tetrahydrofolate  (cytosol)
   Genes: glyA [Y013_RS21200]

10. L-serine hydro-lyase [adding 1-C-(indol-3-yl)glycerol 3-phosphate; L-tryptophan and glyceraldehyde-3-phosphate-forming], EC 4.2.1.20
   L-Serine + Indoleglycerol phosphate → H2O + L-Tryptophan + Glyceraldehyde3-phosphate  (cytosol)
   Genes: trpA [Y013_RS05145] and trpB [Y013_RS05150]

11. S-aminomethyldihydrolipoylprotein:(6S)-tetrahydrofolate aminomethyltransferase (ammonia-forming), EC 2.1.2.10
   Tetrahydrofolate + S-Aminomethyldihydrolipoylprotein → NH3 + 5-10-Methylenetetrahydrofolate + Dihydrolipolprotein  (cytosol)
   Genes: gcvH [Y013_RS04380] and gcvT [Y013_RS05850]

12. dihydrolipoylprotein:NAD+ oxidoreductase, EC 1.8.1.4
   NAD + Dihydrolipolprotein ⇌ NADH + H+ + Lipoylprotein  (cytosol)
   Genes: (lpdA [Y013_RS09580] and lpdA [Y013_RS13570] and Y013_RS07695) or (gcvP [Y013_RS04355] and gcvH [Y013_RS04380]) or gcvH [Y013_RS04380]

13. glycine:lipoylprotein oxidoreductase (decarboxylating and acceptor-aminomethylating), EC 1.4.4.2
   Glycine + H+ + Lipoylprotein → CO2 + S-Aminomethyldihydrolipoylprotein  (cytosol)
   Genes: gcvP [Y013_RS04355]

14. glycine:oxygen oxidoreductase (deaminating), EC 1.4.3.19, 1.4.3.2, 1.4.3.3
   H2O + O2 + Glycine → NH3 + H2O2 + Glyoxalate  (cytosol)
   Genes: thiO [Y013_RS09855] and thiO [Y013_RS13845]

15. ATP:L-homoserine O-phosphotransferase, EC 2.7.1.39
   ATP + L-Homoserine ⇌ ADP + H+ + O-Phospho-L-homoserine  (cytosol)
   Genes: thrB [Y013_RS23760]

16. O-phospho-L-homoserine phosphate-lyase (adding water;L-threonine-forming), EC 4.2.3.1, 4.2.99.2
   H2O + O-Phospho-L-homoserine → Phosphate + L-Threonine  (cytosol)
   Genes: thrC [Y013_RS23755]

17. L-threonine ammonia-lyase (2-oxobutanoate-forming), EC 4.3.1.19
   L-Threonine → NH3 + 2-Oxobutyrate  (cytosol)
   Genes: ilvA [Y013_RS05465]

18. O-phospho-L-serine phosphohydrolase, EC 3.1.3.3
   H2O + phosphoserine → Phosphate + L-Serine  (cytosol)
   Genes: Y013_RS19585 and Y013_RS09115 and serB [Y013_RS06740] and Y013_RS17925

19. L-cystathionine cysteine-lyase (deaminating; 2-oxobutanoate-forming), EC 4.4.1.1
   H2O + Cystathionine → NH3 + L-Cysteine + 2-Oxobutyrate  (cytosol)
   Genes: Y013_RS06420 and Y013_RS21135

20. choline dehydrogenase, EC 1.1.1.1
   NAD + Choline ⇌ NADH + H+ + Betaine aldehyde  (cytosol)
   Genes: Y013_RS21910 and mftG [Y013_RS08485]

21. p-cumic alcohol:NAD+ oxidoreductase, EC 1.2.1.8
   H2O + NAD + Betaine aldehyde → NADH + 2 H+ + BET  (cytosol)
   Genes: Y013_RS17545

22. p-Cumic alcohol:NADP+ oxidoreductase, EC 1.2.1.8
   H2O + NADP + Betaine aldehyde → NADPH + 2 H+ + BET  (cytosol)
   Genes: Y013_RS17545

Subsystem: Glycine, serine and threonine metabolism